Cardiolipin Biosynthesis CL(a-13:0/18:2(9Z,11Z)/a-21:0/i-22:0)[rac] (SMP0406523)

Organism: Mus musculus
Category: Metabolite Pathway / Metabolic

Summary:
Cardiolipin (CL) is an important component of the inner mitochondrial membrane where it constitutes about 20% of the total lipid composition. It is essential for the optimal function of numerous enzymes that are involved in mitochondrial energy metabolism (Wikipedia). Cardiolipin biosynthesis occurs mainly in the mitochondria, but there also exists an alternative synthesis route for CDP-diacylglycerol that takes place in the endoplasmic reticulum. This second route may supplement this pathway. All membrane-localized enzymes are coloured dark green in the image. First, dihydroxyacetone phosphate (or glycerone phosphate) from glycolysis is used by the cytosolic enzyme glycerol-3-phosphate dehydrogenase [NAD(+)] to synthesize sn-glycerol 3-phosphate. Second, the mitochondrial outer membrane enzyme glycerol-3-phosphate acyltransferase esterifies an acyl-group to the sn-1 position of sn-glycerol 3-phosphate to form 1-acyl-sn-glycerol 3-phosphate (lysophosphatidic acid or LPA). Third, the enzyme 1-acyl-sn-glycerol-3-phosphate acyltransferase converts LPA into phosphatidic acid (PA or 1,2-diacyl-sn-glycerol 3-phosphate) by esterifying an acyl-group to the sn-2 position of the glycerol backbone. PA is then transferred to the inner mitochondrial membrane to continue cardiolipin synthesis. Fourth, magnesium-dependent phosphatidate cytidylyltransferase catalyzes the conversion of PA into CDP-diacylglycerol. Fifth, CDP-diacylglycerol--glycerol-3-phosphate 3-phosphatidyltransferase synthesizes phosphatidylglycerophosphate (PGP). Sixth, phosphatidylglycerophosphatase and protein-tyrosine phosphatase dephosphorylates PGP to form phosphatidylglycerol (PG). Last, cardiolipin synthase catalyzes the synthesis of cardiolipin by transferring a phosphatidyl group from a second CDP-diacylglycerol to PG. It requires a divalent metal cation cofactor.

Reactions among these elements:
1. Dihydroxyacetone phosphate + NADH => Glycerol 3-phosphate + NAD; catalyst: Glycerol-3-phosphate dehydrogenase [NAD(+)], cytoplasmic (Gpd1)
2. Anteisotridecanoyl-CoA + Glycerol 3-phosphate => Coenzyme A + LysoPA(a-13:0/0:0); catalyst: Glycerol-3-phosphate acyltransferase
3. LysoPA(a-13:0/0:0) + (9Z,11Z)-Octadecadienoyl-CoA => PA(a-13:0/18:2(9Z,11Z)) + Coenzyme A; catalyst: 1-Acyl-sn-glycerol-3-phosphate acyltransferase epsilon
4. Cytidine triphosphate + PA(a-13:0/18:2(9Z,11Z)) => Pyrophosphate + CDP-DG(a-13:0/18:2(9Z,11Z)); catalyst: Phosphatidate cytidylyltransferase 2
5. CDP-DG(a-13:0/18:2(9Z,11Z)) + Glycerol 3-phosphate => PGP(a-13:0/18:2(9Z,11Z)) + Cytidine monophosphate; catalyst: CDP-diacylglycerol--glycerol-3-phosphate 3-phosphatidyltransferase, mitochondrial

Proteins:
Glycerol-3-phosphate dehydrogenase [NAD(+)], cytoplasmic (Gpd1, P13707); Glycerol-3-phosphate dehydrogenase [NAD(+)], cytoplasmic (Gpd1, Q5DTS5); 1-Acyl-sn-glycerol-3-phosphate acyltransferase epsilon (Agpat5, Q9D1E8); 1-acyl-sn-glycerol-3-phosphate acyltransferase epsilon (Agpat5, Q8CGN6); Phosphatidate cytidylyltransferase 2 (Cds2, Q99L43); Phosphatidate cytidylyltransferase 2 (Cds2, Q6NSU1); CDP-diacylglycerol--glycerol-3-phosphate 3-phosphatidyltransferase, mitochondrial (Pgs1, Q8BHF7); CDP-diacylglycerol--glycerol-3-phosphate 3-phosphatidyltransferase, mitochondrial (Pgs1, Q8R4R7); Phosphatidylglycerophosphatase and protein-tyrosine phosphatase 1 (Ptpmt1, Q66GT5); Phosphatidylglycerophosphatase and protein-tyrosine phosphatase 1 (Ptpmt1, Q9D622); Glycerol-3-phosphate acyltransferase; Cardiolipin synthase

Genes in the diagram:
Gpam, Crls1

Metabolites:
(9Z,11Z)-Octadecadienoyl-CoA; Anteisotridecanoyl-CoA; CDP-DG(a-13:0/18:2(9Z,11Z)); CDP-DG(a-21:0/i-22:0); Coenzyme A; Cytidine monophosphate; Cytidine triphosphate; Dihydroxyacetone phosphate; Glycerol 3-phosphate; Hydrogen Ion; LysoPA(a-13:0/0:0); NAD; NADH; PA(a-13:0/18:2(9Z,11Z)); PG(16:0/16:0); PGP(a-13:0/18:2(9Z,11Z)); Phosphate; Pyrophosphate; Water

References:
PMID 3027100, PMID 3755721, PMID 3015943, PMID 1721057, PMID 16682971, PMID 16141072